A KEGG organism pathway
Organism: Acinetobacter lactucae (Prokaryotes > Bacteria > other Gammaproteobacteria > Acinetobacter)
Derived from the reference map by orthology, which does not show that the pathway is active here.

Reaction sequence 1:
(1) Pyruvate => (S)-2-Acetolactate. (S)-2-Acetolactate + CO2 <=> 2 Pyruvate (R00226, EC 2.2.1.6). Catalysed by acetolactate synthase I/II/III large subunit: OTEC02_14095, OTEC02_16050; acetolactate synthase I/III small subunit: OTEC02_16045.
(2) (S)-2-Acetolactate <=> 3-Hydroxy-3-methyl-2-oxobutanoic acid (R05071, EC 1.1.1.86). Catalysed by ketol-acid reductoisomerase: OTEC02_16040.
(3) 3-Hydroxy-3-methyl-2-oxobutanoic acid => (R)-2,3-Dihydroxy-3-methylbutanoate. (R)-2,3-Dihydroxy-3-methylbutanoate + NADP+ <=> 3-Hydroxy-3-methyl-2-oxobutanoic acid + NADPH + H+ (R04440, EC 1.1.1.86). Catalysed by ketol-acid reductoisomerase: OTEC02_16040.
* Alternative to steps 2-3: (S)-2-Acetolactate => (R)-2,3-Dihydroxy-3-methylbutanoate. (R)-2,3-Dihydroxy-3-methylbutanoate + NADP+ <=> (S)-2-Acetolactate + NADPH + H+ (R04439, EC 1.1.1.86). Catalysed by ketol-acid reductoisomerase: OTEC02_16040.
(4) (R)-2,3-Dihydroxy-3-methylbutanoate => 3-Methyl-2-oxobutanoic acid. (R)-2,3-Dihydroxy-3-methylbutanoate <=> 3-Methyl-2-oxobutanoic acid + H2O (R04441, EC 4.2.1.9). Catalysed by dihydroxy-acid dehydratase: OTEC02_00135.
(5) 3-Methyl-2-oxobutanoic acid <=> L-Valine. L-Valine + 2-Oxoglutarate <=> 3-Methyl-2-oxobutanoic acid + L-Glutamate (R01214, EC 2.6.1.42). Catalysed by branched-chain amino acid aminotransferase: OTEC02_02885.
(6) New starting compound: 2-Oxobutanoate => (S)-2-Aceto-2-hydroxybutanoate. Pyruvate + 2-Oxobutanoate <=> (S)-2-Aceto-2-hydroxybutanoate + CO2 (R08648, EC 2.2.1.6). Catalysed by acetolactate synthase I/II/III large subunit: OTEC02_14095, OTEC02_16050; acetolactate synthase I/III small subunit: OTEC02_16045.
(7) (S)-2-Aceto-2-hydroxybutanoate <=> (R)-3-Hydroxy-3-methyl-2-oxopentanoate (R05069, EC 1.1.1.86). Catalysed by ketol-acid reductoisomerase: OTEC02_16040.
(8) (R)-3-Hydroxy-3-methyl-2-oxopentanoate => (R)-2,3-Dihydroxy-3-methylpentanoate. (R)-2,3-Dihydroxy-3-methylpentanoate + NADP+ <=> (R)-3-Hydroxy-3-methyl-2-oxopentanoate + NADPH + H+ (R05068, EC 1.1.1.86). Catalysed by ketol-acid reductoisomerase: OTEC02_16040.
(9) (R)-2,3-Dihydroxy-3-methylpentanoate => (S)-3-Methyl-2-oxopentanoic acid. (R)-2,3-Dihydroxy-3-methylpentanoate <=> (S)-3-Methyl-2-oxopentanoic acid + H2O (R05070, EC 4.2.1.9). Catalysed by dihydroxy-acid dehydratase: OTEC02_00135.
(10) (S)-3-Methyl-2-oxopentanoic acid <=> L-Isoleucine. L-Isoleucine + 2-Oxoglutarate <=> (S)-3-Methyl-2-oxopentanoic acid + L-Glutamate (R02199, EC 2.6.1.42). Catalysed by branched-chain amino acid aminotransferase: OTEC02_02885.

Reaction sequence 2:
(1) L-Aspartate => 4-Phospho-L-aspartate. ATP + L-Aspartate <=> ADP + 4-Phospho-L-aspartate (R00480, EC 2.7.2.4). Catalysed by aspartate kinase: OTEC02_13205.
(2) 4-Phospho-L-aspartate => L-Aspartate 4-semialdehyde. L-Aspartate 4-semialdehyde + Orthophosphate + NADP+ <=> 4-Phospho-L-aspartate + NADPH + H+ (R02291, EC 1.2.1.11). Catalysed by aspartate-semialdehyde dehydrogenase: OTEC02_16615.
(3) L-Aspartate 4-semialdehyde => (2S,4S)-4-Hydroxy-2,3,4,5-tetrahydrodipicolinate. L-Aspartate 4-semialdehyde + Pyruvate <=> (2S,4S)-4-Hydroxy-2,3,4,5-tetrahydrodipicolinate + H2O (R10147, EC 4.3.3.7). Catalysed by 4-hydroxy-tetrahydrodipicolinate synthase: OTEC02_00310, OTEC02_14335, OTEC02_17690.
(4) (2S,4S)-4-Hydroxy-2,3,4,5-tetrahydrodipicolinate => 2,3,4,5-Tetrahydrodipicolinate. 2,3,4,5-Tetrahydrodipicolinate + NAD+ + H2O <=> (2S,4S)-4-Hydroxy-2,3,4,5-tetrahydrodipicolinate + NADH + H+ (R04198, EC 1.17.1.8). Catalysed by 4-hydroxy-tetrahydrodipicolinate reductase: OTEC02_00195. Alternatively: 2,3,4,5-Tetrahydrodipicolinate + NADP+ + H2O <=> (2S,4S)-4-Hydroxy-2,3,4,5-tetrahydrodipicolinate + NADPH + H+ (R04199, EC 1.17.1.8). Catalysed by 4-hydroxy-tetrahydrodipicolinate reductase: OTEC02_00195.
(5) 2,3,4,5-Tetrahydrodipicolinate => N-Succinyl-2-L-amino-6-oxoheptanedioate. Succinyl-CoA + 2,3,4,5-Tetrahydrodipicolinate + H2O <=> CoA + N-Succinyl-2-L-amino-6-oxoheptanedioate (R04365, EC 2.3.1.117). Catalysed by 2,3,4,5-tetrahydropyridine-2,6-dicarboxylate N-succinyltransferase: OTEC02_04690.
(6) N-Succinyl-2-L-amino-6-oxoheptanedioate => N-Succinyl-LL-2,6-diaminoheptanedioate. N-Succinyl-LL-2,6-diaminoheptanedioate + 2-Oxoglutarate <=> N-Succinyl-2-L-amino-6-oxoheptanedioate + L-Glutamate (R04475, EC 2.6.1.17). Catalysed by acetylornithine/N-succinyldiaminopimelate aminotransferase: OTEC02_07785; N-succinyldiaminopimelate aminotransferase: OTEC02_10780.
(7) N-Succinyl-LL-2,6-diaminoheptanedioate => LL-2,6-Diaminoheptanedioate. N-Succinyl-LL-2,6-diaminoheptanedioate + H2O <=> Succinate + LL-2,6-Diaminoheptanedioate (R02734, EC 3.5.1.18). Catalysed by succinyl-diaminopimelate desuccinylase: OTEC02_03390.
(8) LL-2,6-Diaminoheptanedioate <=> meso-2,6-Diaminoheptanedioate (R02735, EC 5.1.1.7). Catalysed by diaminopimelate epimerase: OTEC02_04415.
(9) meso-2,6-Diaminoheptanedioate => L-Lysine. meso-2,6-Diaminoheptanedioate <=> L-Lysine + CO2 (R00451, EC 4.1.1.20). Catalysed by diaminopimelate decarboxylase: OTEC02_04410.

Reaction sequence 3:
(1) 5-Phospho-alpha-D-ribose 1-diphosphate => 1-(5-Phospho-D-ribosyl)-ATP. 1-(5-Phospho-D-ribosyl)-ATP + Diphosphate <=> ATP + 5-Phospho-alpha-D-ribose 1-diphosphate (R01071, EC 2.4.2.17). Catalysed by ATP phosphoribosyltransferase: OTEC02_15610; ATP phosphoribosyltransferase regulatory subunit: OTEC02_13185.
(2) 1-(5-Phospho-D-ribosyl)-ATP => Phosphoribosyl-AMP. 1-(5-Phospho-D-ribosyl)-ATP + H2O <=> Phosphoribosyl-AMP + Diphosphate (R04035, EC 3.6.1.31). Catalysed by phosphoribosyl-AMP cyclohydrolase / phosphoribosyl-ATP pyrophosphohydrolase: OTEC02_17025.
(3) Phosphoribosyl-AMP => 5-(5-Phospho-D-ribosylaminoformimino)-1-(5-phosphoribosyl)-imidazole-4-carboxamide. Phosphoribosyl-AMP + H2O <=> 5-(5-Phospho-D-ribosylaminoformimino)-1-(5-phosphoribosyl)-imidazole-4-carboxamide (R04037, EC 3.5.4.19). Catalysed by phosphoribosyl-AMP cyclohydrolase / phosphoribosyl-ATP pyrophosphohydrolase: OTEC02_17025.
(4) 5-(5-Phospho-D-ribosylaminoformimino)-1-(5-phosphoribosyl)-imidazole-4-carboxamide <=> N-(5'-Phospho-D-1'-ribulosylformimino)-5-amino-1-(5''-phospho-D-ribosyl)-4-imidazolecarboxamide (R04640, EC 5.3.1.16). Catalysed by phosphoribosylformimino-5-aminoimidazole carboxamide ribotide isomerase: OTEC02_01270.
(5) N-(5'-Phospho-D-1'-ribulosylformimino)-5-amino-1-(5''-phospho-D-ribosyl)-4-imidazolecarboxamide => D-erythro-1-(Imidazol-4-yl)glycerol 3-phosphate. N-(5'-Phospho-D-1'-ribulosylformimino)-5-amino-1-(5''-phospho-D-ribosyl)-4-imidazolecarboxamide + L-Glutamine <=> D-erythro-1-(Imidazol-4-yl)glycerol 3-phosphate + 1-(5'-Phosphoribosyl)-5-amino-4-imidazolecarboxamide + L-Glutamate (R04558, EC 4.3.2.10). Catalysed by imidazole glycerol-phosphate synthase subunit HisF: OTEC02_01235; imidazole glycerol-phosphate synthase subunit HisH: OTEC02_01285.
(6) D-erythro-1-(Imidazol-4-yl)glycerol 3-phosphate => 3-(Imidazol-4-yl)-2-oxopropyl phosphate. D-erythro-1-(Imidazol-4-yl)glycerol 3-phosphate <=> 3-(Imidazol-4-yl)-2-oxopropyl phosphate + H2O (R03457, EC 4.2.1.19). Catalysed by imidazoleglycerol-phosphate dehydratase: OTEC02_01290.
(7) 3-(Imidazol-4-yl)-2-oxopropyl phosphate => L-Histidinol phosphate. L-Histidinol phosphate + 2-Oxoglutarate <=> 3-(Imidazol-4-yl)-2-oxopropyl phosphate + L-Glutamate (R03243, EC 2.6.1.9). Catalysed by histidinol-phosphate aminotransferase: OTEC02_15600.
(8) L-Histidinol phosphate => L-Histidinol. L-Histidinol phosphate + H2O <=> L-Histidinol + Orthophosphate (R03013, EC 3.1.3.15). Catalysed by histidinol-phosphatase: OTEC02_16700.
(9) L-Histidinol => L-Histidinal. L-Histidinol + NAD+ <=> L-Histidinal + NADH + H+ (R03012, EC 1.1.1.23). Catalysed by histidinol dehydrogenase: OTEC02_15605.
(10) L-Histidinal => L-Histidine. L-Histidinal + H2O + NAD+ <=> L-Histidine + NADH + H+ (R01163, EC 1.1.1.23). Catalysed by histidinol dehydrogenase: OTEC02_15605.

Reaction sequence 4:
(1) Phosphoenolpyruvate + D-Erythrose 4-phosphate => 2-Dehydro-3-deoxy-D-arabino-heptonate 7-phosphate. Phosphoenolpyruvate + D-Erythrose 4-phosphate + H2O <=> 2-Dehydro-3-deoxy-D-arabino-heptonate 7-phosphate + Orthophosphate (R01826, EC 2.5.1.54). Catalysed by 3-deoxy-7-phosphoheptulonate synthase: OTEC02_07940, OTEC02_09955.
(2) 2-Dehydro-3-deoxy-D-arabino-heptonate 7-phosphate => 3-Dehydroquinate. 2-Dehydro-3-deoxy-D-arabino-heptonate 7-phosphate <=> 3-Dehydroquinate + Orthophosphate (R03083, EC 4.2.3.4). Catalysed by 3-dehydroquinate synthase: OTEC02_01540.
(3) 3-Dehydroquinate => 3-Dehydroshikimate. 3-Dehydroquinate <=> 3-Dehydroshikimate + H2O (R03084, EC 4.2.1.10). Catalysed by 3-dehydroquinate dehydratase I: OTEC02_08070; 3-dehydroquinate dehydratase II: OTEC02_07315.
(4) 3-Dehydroshikimate => Shikimate. Shikimate + NADP+ <=> 3-Dehydroshikimate + NADPH + H+ (R02413, EC 1.1.1.25). Catalysed by shikimate dehydrogenase: OTEC02_01955.
(5) Shikimate => Shikimate 3-phosphate. ATP + Shikimate <=> ADP + Shikimate 3-phosphate (R02412, EC 2.7.1.71). Catalysed by shikimate kinase: OTEC02_01535.
(6) Shikimate 3-phosphate => 5-O-(1-Carboxyvinyl)-3-phosphoshikimate. Phosphoenolpyruvate + Shikimate 3-phosphate <=> Orthophosphate + 5-O-(1-Carboxyvinyl)-3-phosphoshikimate (R03460, EC 2.5.1.19). Catalysed by cyclohexadieny/prephenate dehydrogenase / 3-phosphoshikimate 1-carboxyvinyltransferase: OTEC02_05905.
(7) 5-O-(1-Carboxyvinyl)-3-phosphoshikimate => Chorismate. 5-O-(1-Carboxyvinyl)-3-phosphoshikimate <=> Chorismate + Orthophosphate (R01714, EC 4.2.3.5). Catalysed by chorismate synthase: OTEC02_09805.

Reaction sequence 5:
(1) Chorismate => Anthranilate. Chorismate + Ammonia <=> Anthranilate + Pyruvate + H2O (R00985, EC 4.1.3.27). Catalysed by anthranilate synthase component I: OTEC02_17400; anthranilate synthase component II: OTEC02_05485. Alternatively: Chorismate + L-Glutamine <=> Anthranilate + Pyruvate + L-Glutamate (R00986, EC 4.1.3.27). Catalysed by anthranilate synthase component I: OTEC02_17400; anthranilate synthase component II: OTEC02_05485.
(2) Anthranilate => N-(5-Phospho-D-ribosyl)anthranilate. N-(5-Phospho-D-ribosyl)anthranilate + Diphosphate <=> Anthranilate + 5-Phospho-alpha-D-ribose 1-diphosphate (R01073, EC 2.4.2.18). Catalysed by anthranilate phosphoribosyltransferase: OTEC02_05480.
(3) N-(5-Phospho-D-ribosyl)anthranilate <=> 1-(2-Carboxyphenylamino)-1-deoxy-D-ribulose 5-phosphate (R03509, EC 5.3.1.24). Catalysed by phosphoribosylanthranilate isomerase: OTEC02_03050.
(4) 1-(2-Carboxyphenylamino)-1-deoxy-D-ribulose 5-phosphate => Indoleglycerol phosphate. 1-(2-Carboxyphenylamino)-1-deoxy-D-ribulose 5-phosphate <=> Indoleglycerol phosphate + CO2 + H2O (R03508, EC 4.1.1.48). Catalysed by indole-3-glycerol phosphate synthase: OTEC02_05475.
(5) Indoleglycerol phosphate => L-Tryptophan. L-Serine + Indoleglycerol phosphate <=> L-Tryptophan + D-Glyceraldehyde 3-phosphate + H2O (R02722, EC 4.2.1.20). Catalysed by tryptophan synthase alpha chain: OTEC02_03080; tryptophan synthase beta chain: OTEC02_03055, OTEC02_09815.

Reaction sequence 6:
(1) L-Aspartate => 4-Phospho-L-aspartate. Reaction R00480 (OTEC02_13205), as in step 1 of reaction sequence 2.
(2) 4-Phospho-L-aspartate => L-Aspartate 4-semialdehyde. Reaction R02291 (OTEC02_16615), as in step 2 of reaction sequence 2.
(3) L-Aspartate 4-semialdehyde => L-Homoserine. L-Homoserine + NAD+ <=> L-Aspartate 4-semialdehyde + NADH + H+ (R01773, EC 1.1.1.3). Catalysed by homoserine dehydrogenase: OTEC02_09720, OTEC02_17570. Alternatively: L-Homoserine + NADP+ <=> L-Aspartate 4-semialdehyde + NADPH + H+ (R01775, EC 1.1.1.3). Catalysed by homoserine dehydrogenase: OTEC02_09720, OTEC02_17570.
(4) L-Homoserine => O-Phospho-L-homoserine. ATP + L-Homoserine <=> ADP + O-Phospho-L-homoserine (R01771, EC 2.7.1.39). Catalysed by phosphoserine / homoserine phosphotransferase: OTEC02_03585; homoserine kinase type II: OTEC02_01240.
(5) O-Phospho-L-homoserine => L-Threonine. O-Phospho-L-homoserine + H2O <=> L-Threonine + Orthophosphate (R01466, EC 4.2.3.1). Catalysed by threonine synthase: OTEC02_17575.

Reaction sequence 7:
(1) L-Glutamate => N-Acetyl-L-glutamate. Acetyl-CoA + L-Glutamate <=> CoA + N-Acetyl-L-glutamate (R00259, EC 2.3.1.1). Catalysed by glutamate N-acetyltransferase / amino-acid N-acetyltransferase: OTEC02_15480; amino-acid N-acetyltransferase: OTEC02_18625.
(2) N-Acetyl-L-glutamate => N-Acetyl-L-glutamate 5-phosphate. ATP + N-Acetyl-L-glutamate <=> ADP + N-Acetyl-L-glutamate 5-phosphate (R02649, EC 2.7.2.8). Catalysed by acetylglutamate kinase: OTEC02_14510.
(3) N-Acetyl-L-glutamate 5-phosphate => N-Acetyl-L-glutamate 5-semialdehyde. N-Acetyl-L-glutamate 5-semialdehyde + Orthophosphate + NADP+ <=> N-Acetyl-L-glutamate 5-phosphate + NADPH + H+ (R03443, EC 1.2.1.38). Catalysed by N-acetyl-gamma-glutamyl-phosphate reductase: OTEC02_07915.
(4) N-Acetyl-L-glutamate 5-semialdehyde => N-Acetylornithine. N-Acetylornithine + 2-Oxoglutarate <=> N-Acetyl-L-glutamate 5-semialdehyde + L-Glutamate (R02283, EC 2.6.1.11). Catalysed by acetylornithine/N-succinyldiaminopimelate aminotransferase: OTEC02_07785.
(5) N-Acetylornithine => L-Ornithine. N-Acetylornithine + L-Glutamate <=> L-Ornithine + N-Acetyl-L-glutamate (R02282, EC 2.3.1.35). Catalysed by glutamate N-acetyltransferase / amino-acid N-acetyltransferase: OTEC02_15480.

Reaction sequence 8:
(1) D-Fructose 6-phosphate + D-Glyceraldehyde 3-phosphate <=> D-Erythrose 4-phosphate + D-Xylulose 5-phosphate (R01067, EC 2.2.1.1). Catalysed by transketolase: OTEC02_10515, OTEC02_14020, OTEC02_14025.
(2) D-Erythrose 4-phosphate + D-Fructose 6-phosphate <=> Sedoheptulose 7-phosphate + D-Glyceraldehyde 3-phosphate. Sedoheptulose 7-phosphate + D-Glyceraldehyde 3-phosphate <=> D-Erythrose 4-phosphate + D-Fructose 6-phosphate (R08575, EC 2.2.1.2). Catalysed by transaldolase: OTEC02_07145.
(3) Sedoheptulose 7-phosphate + D-Glyceraldehyde 3-phosphate <=> D-Ribose 5-phosphate + D-Xylulose 5-phosphate (R01641, EC 2.2.1.1). Catalysed by transketolase: OTEC02_10515, OTEC02_14020, OTEC02_14025.
(4) D-Xylulose 5-phosphate <=> D-Ribulose 5-phosphate. D-Ribulose 5-phosphate <=> D-Xylulose 5-phosphate (R01529, EC 5.1.3.1). Catalysed by ribulose-phosphate 3-epimerase: OTEC02_15520.
(5) D-Ribulose 5-phosphate <=> D-Ribose 5-phosphate. D-Ribose 5-phosphate <=> D-Ribulose 5-phosphate (R01056, EC 5.3.1.6). Catalysed by ribose 5-phosphate isomerase A: OTEC02_07900.

Reaction sequence 9:
(1) 3-Phospho-D-glycerate <=> 3-Phosphonooxypyruvate. 3-Phospho-D-glycerate + NAD+ <=> 3-Phosphonooxypyruvate + NADH + H+ (R01513, EC 1.1.1.95). Catalysed by D-3-phosphoglycerate dehydrogenase / 2-oxoglutarate reductase: OTEC02_01725.
(2) 3-Phosphonooxypyruvate <=> O-Phospho-L-serine. O-Phospho-L-serine + 2-Oxoglutarate <=> 3-Phosphonooxypyruvate + L-Glutamate (R04173, EC 2.6.1.52). Catalysed by phosphoserine aminotransferase: OTEC02_04465.
(3) O-Phospho-L-serine => L-Serine. O-Phospho-L-serine + H2O <=> L-Serine + Orthophosphate (R00582, EC 3.1.3.3). Catalysed by phosphoserine phosphatase: OTEC02_00485; phosphoserine / homoserine phosphotransferase: OTEC02_03585.

Reaction sequence 10:
(1) Chorismate <=> Prephenate (R01715, EC 5.4.99.5). Catalysed by chorismate mutase: OTEC02_06955; chorismate mutase / prephenate dehydratase: OTEC02_05900.
(2) Prephenate => Phenylpyruvate. Prephenate <=> Phenylpyruvate + H2O + CO2 (R01373, EC 4.2.1.51). Catalysed by chorismate mutase / prephenate dehydratase: OTEC02_05900.
(3) Phenylpyruvate => L-Phenylalanine. L-Phenylalanine + 2-Oxoglutarate <=> Phenylpyruvate + L-Glutamate (R00694, EC 2.6.1.1, 2.6.1.57, 2.6.1.9). Catalysed by aspartate aminotransferase: OTEC02_04840; histidinol-phosphate aminotransferase: OTEC02_15600; aromatic-amino-acid transaminase: OTEC02_18405.

Reaction sequence 11:
(1) Chorismate => Prephenate. Reaction R01715 (OTEC02_06955, OTEC02_05900), as in step 1 of reaction sequence 10.
(2) Prephenate => L-Arogenate. Oxaloacetate + L-Arogenate <=> L-Aspartate + Prephenate (R01731, EC 2.6.1.57). Catalysed by aromatic-amino-acid transaminase: OTEC02_18405.
(3) L-Arogenate => L-Tyrosine. L-Arogenate + NAD+ <=> L-Tyrosine + CO2 + NADH + H+ (R00732, EC 1.3.1.43). Catalysed by cyclohexadieny/prephenate dehydrogenase / 3-phosphoshikimate 1-carboxyvinyltransferase: OTEC02_05905.

Reaction sequence 12:
(1) Oxaloacetate + Acetyl-CoA => Citrate. Citrate + CoA <=> Acetyl-CoA + H2O + Oxaloacetate (R00351, EC 2.3.3.1, 2.3.3.5). Catalysed by citrate synthase: OTEC02_03925; 2-methylcitrate synthase: OTEC02_18385.
(2) Citrate => Isocitrate. Citrate <=> cis-Aconitate + H2O (R01325, EC 4.2.1.3). Catalysed by aconitate hydratase A / 2-methylisocitrate dehydratase: OTEC02_16000. Then: Isocitrate <=> cis-Aconitate + H2O (R01900, EC 4.2.1.3). Catalysed by aconitate hydratase A / 2-methylisocitrate dehydratase: OTEC02_16000. Alternatively: Citrate <=> Isocitrate (R01324, EC 4.2.1.3). Catalysed by aconitate hydratase A / 2-methylisocitrate dehydratase: OTEC02_16000.
(3) Isocitrate => 2-Oxoglutarate. Isocitrate + NADP+ <=> Oxalosuccinate + NADPH + H+ (R01899, EC 1.1.1.42). Catalysed by isocitrate dehydrogenase: OTEC02_04985, OTEC02_04995. Then: Oxalosuccinate <=> 2-Oxoglutarate + CO2 (R00268, EC 1.1.1.42). Catalysed by isocitrate dehydrogenase: OTEC02_04985, OTEC02_04995. Alternatively: Isocitrate + NADP+ <=> 2-Oxoglutarate + CO2 + NADPH + H+ (R00267, EC 1.1.1.42). Catalysed by isocitrate dehydrogenase: OTEC02_04985, OTEC02_04995.

Reaction sequence 13:
(1) L-Glutamate => L-Glutamyl 5-phosphate. ATP + L-Glutamate <=> ADP + L-Glutamyl 5-phosphate (R00239, EC 2.7.2.11). Catalysed by glutamate 5-kinase: OTEC02_04895.
(2) L-Glutamyl 5-phosphate => L-Glutamate 5-semialdehyde. L-Glutamate 5-semialdehyde + Orthophosphate + NADP+ <=> L-Glutamyl 5-phosphate + NADPH + H+ (R03313, EC 1.2.1.41). Catalysed by glutamate-5-semialdehyde dehydrogenase: OTEC02_16300.
(3) L-Glutamate 5-semialdehyde => (S)-1-Pyrroline-5-carboxylate. L-Glutamate 5-semialdehyde <=> (S)-1-Pyrroline-5-carboxylate + H2O (R03314). Non-enzymatic.
(4) (S)-1-Pyrroline-5-carboxylate => L-Proline. L-Proline + NADP+ <=> (S)-1-Pyrroline-5-carboxylate + NADPH + H+ (R01251, EC 1.5.1.2). Catalysed by pyrroline-5-carboxylate reductase: OTEC02_12825, OTEC02_15725.

Reaction sequence 14:
(1) Carbamoyl phosphate + L-Ornithine => L-Citrulline. Carbamoyl phosphate + L-Ornithine <=> Orthophosphate + L-Citrulline (R01398, EC 2.1.3.3). Catalysed by ornithine carbamoyltransferase: OTEC02_07535.
(2) L-Citrulline + L-Aspartate => N-(L-Arginino)succinate. ATP + L-Citrulline + L-Aspartate <=> AMP + Diphosphate + N-(L-Arginino)succinate (R01954, EC 6.3.4.5). Catalysed by argininosuccinate synthase: OTEC02_13550.
(3) N-(L-Arginino)succinate => L-Arginine + Fumarate. N-(L-Arginino)succinate <=> Fumarate + L-Arginine (R01086, EC 4.3.2.1). Catalysed by argininosuccinate lyase: OTEC02_17470.

Reaction sequence 15:
(1) L-Serine => O-Acetyl-L-serine. L-Serine + Acetyl-CoA <=> O-Acetyl-L-serine + CoA (R00586, EC 2.3.1.30). Catalysed by serine O-acetyltransferase: OTEC02_10830, OTEC02_11120.
(2) O-Acetyl-L-serine + Hydrogen sulfide => L-Cysteine. O-Acetyl-L-serine + Hydrogen sulfide <=> L-Cysteine + Acetate (R00897, EC 2.5.1.47). Catalysed by cysteine synthase: OTEC02_17820.

Reaction sequence 16 (genes listed for only part of it):
(1) L-Aspartate => 4-Phospho-L-aspartate. Reaction R00480 (OTEC02_13205), as in step 1 of reaction sequence 2.
(2) 4-Phospho-L-aspartate => L-Aspartate 4-semialdehyde. Reaction R02291 (OTEC02_16615), as in step 2 of reaction sequence 2.
(3) L-Aspartate 4-semialdehyde => L-Homoserine. Reaction R01773 (OTEC02_09720, OTEC02_17570), as in step 3 of reaction sequence 6. Alternatively: Reaction R01775 (OTEC02_09720, OTEC02_17570), as in step 3 of reaction sequence 6.
(4) L-Homoserine => O-Succinyl-L-homoserine. Succinyl-CoA + L-Homoserine <=> CoA + O-Succinyl-L-homoserine (R01777, EC 2.3.1.46). Catalysed by homoserine O-acetyltransferase/O-succinyltransferase: OTEC02_16390.
(5) O-Succinyl-L-homoserine => L-Cystathionine. Reaction R03260. No gene is listed for this step.
(6) From the product of step 3: L-Homoserine => O-Phospho-L-homoserine. Reaction R01771 (OTEC02_03585, OTEC02_01240), as in step 4 of reaction sequence 6.
(7) O-Phospho-L-homoserine => L-Cystathionine. Reaction R13363. No gene is listed for this step.
(8) L-Cystathionine => L-Homocysteine. L-Cystathionine + H2O <=> L-Homocysteine + Ammonia + Pyruvate (R01286, EC 4.4.1.13). Catalysed by cysteine-S-conjugate beta-lyase: OTEC02_02090.
(9) L-Homocysteine => L-Methionine. 5-Methyltetrahydrofolate + L-Homocysteine <=> Tetrahydrofolate + L-Methionine (R00946, EC 2.1.1.13). Catalysed by 5-methyltetrahydrofolate--homocysteine methyltransferase: OTEC02_14015. Alternatively: 5-Methyltetrahydropteroyltri-L-glutamate + L-Homocysteine <=> Tetrahydropteroyltri-L-glutamate + L-Methionine (R04405, EC 2.1.1.14). Catalysed by 5-methyltetrahydropteroyltriglutamate--homocysteine methyltransferase: OTEC02_15330.

Reaction sequence 17 (genes listed for only part of it):
(1) Glycerone phosphate <=> D-Glyceraldehyde 3-phosphate. D-Glyceraldehyde 3-phosphate <=> Glycerone phosphate (R01015, EC 5.3.1.1). Catalysed by triosephosphate isomerase (TIM): OTEC02_17110.
(2) D-Glyceraldehyde 3-phosphate <=> 3-Phospho-D-glyceroyl phosphate. D-Glyceraldehyde 3-phosphate + Orthophosphate + NAD+ <=> 3-Phospho-D-glyceroyl phosphate + NADH + H+ (R01061, EC 1.2.1.12). Catalysed by glyceraldehyde 3-phosphate dehydrogenase (phosphorylating): OTEC02_04875, OTEC02_13195.
(3) 3-Phospho-D-glyceroyl phosphate <=> 3-Phospho-D-glycerate. ATP + 3-Phospho-D-glycerate <=> ADP + 3-Phospho-D-glyceroyl phosphate (R01512, EC 2.7.2.3). Catalysed by phosphoglycerate kinase: OTEC02_10395.
(4) 3-Phospho-D-glycerate <=> 2-Phospho-D-glycerate. 2-Phospho-D-glycerate <=> 3-Phospho-D-glycerate (R01518, EC 5.4.2.12). Catalysed by 2,3-bisphosphoglycerate-independent phosphoglycerate mutase: OTEC02_17605.
(5) 2-Phospho-D-glycerate <=> Phosphoenolpyruvate. 2-Phospho-D-glycerate <=> Phosphoenolpyruvate + H2O (R00658, EC 4.2.1.11). Catalysed by enolase 1/2/3: OTEC02_07995.
(6) Phosphoenolpyruvate => Pyruvate. Reaction R00200. No gene is listed for this step.

Reaction sequence 18:
(1) Chorismate => Prephenate. Reaction R01715 (OTEC02_06955, OTEC02_05900), as in step 1 of reaction sequence 10.
(2) Prephenate => 3-(4-Hydroxyphenyl)pyruvate. Prephenate + NAD+ <=> 3-(4-Hydroxyphenyl)pyruvate + CO2 + NADH + H+ (R01728, EC 1.3.1.12). Catalysed by cyclohexadieny/prephenate dehydrogenase / 3-phosphoshikimate 1-carboxyvinyltransferase: OTEC02_05905.
(3) 3-(4-Hydroxyphenyl)pyruvate => L-Tyrosine. L-Tyrosine + 2-Oxoglutarate <=> 3-(4-Hydroxyphenyl)pyruvate + L-Glutamate (R00734, EC 2.6.1.1, 2.6.1.57, 2.6.1.9). Catalysed by aspartate aminotransferase: OTEC02_04840; histidinol-phosphate aminotransferase: OTEC02_15600; aromatic-amino-acid transaminase: OTEC02_18405.

Reaction sequence 19 (genes listed for only part of it):
(1) Pyruvate => (R)-2-Methylmalate. Reaction R07399. No gene is listed for this step.
(2) (R)-2-Methylmalate => 2-Methylmaleate. (R)-2-Methylmalate <=> 2-Methylmaleate + H2O (R03896, EC 4.2.1.35). Catalysed by 3-isopropylmalate/(R)-2-methylmalate dehydratase large subunit: OTEC02_16675; 3-isopropylmalate/(R)-2-methylmalate dehydratase small subunit: OTEC02_16670.
(3) 2-Methylmaleate => D-erythro-3-Methylmalate. 2-Methylmaleate + H2O <=> D-erythro-3-Methylmalate (R03898, EC 4.2.1.35). Catalysed by 3-isopropylmalate/(R)-2-methylmalate dehydratase large subunit: OTEC02_16675; 3-isopropylmalate/(R)-2-methylmalate dehydratase small subunit: OTEC02_16670.
(4) D-erythro-3-Methylmalate => 2-Oxobutanoate. 2-Oxobutanoate + CO2 + NADH + H+ <=> D-erythro-3-Methylmalate + NAD+ (R00994, EC 1.1.1.85). Catalysed by 3-isopropylmalate dehydrogenase: OTEC02_16660.

Further reactions:
* L-Threonine => 2-Oxobutanoate. L-Threonine <=> 2-Oxobutanoate + Ammonia (R00996, EC 4.3.1.19). Catalysed by threonine dehydratase: OTEC02_03500, OTEC02_07895; L-serine/L-threonine ammonia-lyase: OTEC02_01155.
* L-Methionine => S-Adenosyl-L-methionine. Orthophosphate + Diphosphate + S-Adenosyl-L-methionine <=> ATP + L-Methionine + H2O (R00177, EC 2.5.1.6). Catalysed by S-adenosylmethionine synthetase: OTEC02_10520.
* S-Adenosyl-L-homocysteine => S-Ribosyl-L-homocysteine. S-Adenosyl-L-homocysteine + H2O <=> S-Ribosyl-L-homocysteine + Adenine (R00194, EC 3.2.2.9). Catalysed by adenosylhomocysteine nucleosidase: OTEC02_15030, OTEC02_18660.
* D-Fructose 1,6-bisphosphate <=> D-Glyceraldehyde 3-phosphate. D-Fructose 1,6-bisphosphate <=> Glycerone phosphate + D-Glyceraldehyde 3-phosphate (R01068, EC 4.1.2.13). Catalysed by fructose-bisphosphate aldolase, class II: OTEC02_10385.
* L-Arogenate => L-Phenylalanine. L-Arogenate <=> L-Phenylalanine + H2O + CO2 (R00691, EC 4.2.1.51). Catalysed by chorismate mutase / prephenate dehydratase: OTEC02_05900.
* D-Ribose 5-phosphate => 5-Phospho-alpha-D-ribose 1-diphosphate. ATP + D-Ribose 5-phosphate <=> AMP + 5-Phospho-alpha-D-ribose 1-diphosphate (R01049, EC 2.7.6.1). Catalysed by ribose-phosphate pyrophosphokinase: OTEC02_09215, OTEC02_14790.
* L-Aspartate 4-semialdehyde => L-2,4-Diaminobutanoate. L-Glutamate + L-Aspartate 4-semialdehyde <=> 2-Oxoglutarate + L-2,4-Diaminobutanoate (R06977, EC 2.6.1.76). Catalysed by diaminobutyrate-2-oxoglutarate transaminase: OTEC02_05110.
* 3-Methyl-2-oxobutanoic acid => alpha-Isopropylmalate. alpha-Isopropylmalate + CoA <=> Acetyl-CoA + 3-Methyl-2-oxobutanoic acid + H2O (R01213, EC 2.3.3.13). Catalysed by 2-isopropylmalate synthase: OTEC02_16385.
* alpha-Isopropylmalate => (2R,3S)-3-Isopropylmalate. (2R,3S)-3-Isopropylmalate <=> alpha-Isopropylmalate (R10170, EC 4.2.1.33). Catalysed by 3-isopropylmalate/(R)-2-methylmalate dehydratase large subunit: OTEC02_16675; 3-isopropylmalate/(R)-2-methylmalate dehydratase small subunit: OTEC02_16670.
* (2R,3S)-3-Isopropylmalate => 4-Methyl-2-oxopentanoate. (2R,3S)-3-Isopropylmalate + NAD+ <=> 4-Methyl-2-oxopentanoate + CO2 + NADH + H+ (R10052, EC 1.1.1.85). Catalysed by 3-isopropylmalate dehydrogenase: OTEC02_16660.
* L-Aspartate <=> Oxaloacetate. L-Aspartate + 2-Oxoglutarate <=> Oxaloacetate + L-Glutamate (R00355, EC 2.6.1.1). Catalysed by aspartate aminotransferase: OTEC02_04840.
* L-Aspartate => L-Alanine. L-Aspartate <=> L-Alanine + CO2 (R00397, EC 4.1.1.12). Catalysed by aspartate 4-decarboxylase: OTEC02_06155.
* L-Glutamate => L-Glutamine. ATP + L-Glutamate + Ammonia <=> ADP + Orthophosphate + L-Glutamine (R00253, EC 6.3.1.2). Catalysed by glutamine synthetase: OTEC02_05505.
* L-Glutamine => L-Glutamate. 2 L-Glutamate + NADP+ <=> L-Glutamine + 2-Oxoglutarate + NADPH + H+ (R00114, EC 1.4.1.13). Catalysed by glutamate synthase (NADPH) large chain: OTEC02_01555; glutamate synthase (NADPH) small chain: OTEC02_01560.
* Glycine <=> L-Serine. 5,10-Methylenetetrahydrofolate + Glycine + H2O <=> Tetrahydrofolate + L-Serine (R00945, EC 2.1.2.1). Catalysed by glycine hydroxymethyltransferase: glyA (OTEC02_05735).
* L-Serine => Pyruvate. L-Serine <=> Pyruvate + Ammonia (R00220, EC 4.3.1.17, 4.3.1.19). Catalysed by L-serine dehydratase: OTEC02_11750; threonine dehydratase: OTEC02_03500, OTEC02_07895; L-serine/L-threonine ammonia-lyase: OTEC02_01155.
* 2-Oxoglutarate <=> L-Glutamate. L-Alanine + 2-Oxoglutarate <=> Pyruvate + L-Glutamate (R00258, EC 2.6.1.2). Catalysed by alanine-synthesizing transaminase: OTEC02_10805.
* (S)-1-Pyrroline-5-carboxylate => L-Proline. L-Proline + NAD+ <=> (S)-1-Pyrroline-5-carboxylate + NADH + H+ (R01248, EC 1.5.1.2). Catalysed by pyrroline-5-carboxylate reductase: OTEC02_12825, OTEC02_15725.
* O-Phospho-L-serine => L-Cysteine. O-Phospho-L-serine + Hydrogen sulfide <=> L-Cysteine + Orthophosphate (R07274, EC 2.5.1.47). Catalysed by cysteine synthase: OTEC02_17820.
* O-Acetyl-L-serine => S-Sulfo-L-cysteine. O-Acetyl-L-serine + Thiosulfate <=> S-Sulfo-L-cysteine + Acetate (R03132, EC 2.5.1.144). Catalysed by S-sulfo-L-cysteine synthase (O-acetyl-L-serine-dependent): OTEC02_15910.
* L-Histidinol => L-Histidine. L-Histidinol + 2 NAD+ + H2O <=> L-Histidine + 2 NADH + 2 H+ (R01158, EC 1.1.1.23). Catalysed by histidinol dehydrogenase: OTEC02_15605.
* L-Leucine <=> 4-Methyl-2-oxopentanoate. L-Leucine + 2-Oxoglutarate <=> 4-Methyl-2-oxopentanoate + L-Glutamate (R01090, EC 2.6.1.42). Catalysed by branched-chain amino acid aminotransferase: OTEC02_02885.

This pathway is Biosynthesis of amino acids - Acinetobacter lactucae.
KEGG pathway alc01230
Class: Pathway map

This map presents a modular architecture of the biosynthesis pathways of twenty amino acids, which may be viewed as consisting of the core part and its extensions. The core part is the KEGG module for conversion of three-carbon compounds from glyceraldehyde-3P to pyruvate, together with the pathways around serine and glycine. This KEGG module is the most conserved one in the KEGG MODULE database and is found in almost all the completely sequenced genomes. The extensions are the pathways containing the reaction modules RM001, RM033, RM032, and RM002 for biosynthesis of branched-chain amino acids (left) and basic amino acids (bottom), and the pathways for biosynthesis of histidine and aromatic amino acids (top right). It is interesting to note that the so-called essential amino acids that cannot be synthesized in human and other organisms generally appear in these extensions. Furthermore, the bottom extension of basic amino acids appears to be most divergent containing multiple pathways for lysine biosynthesis and multiple gene sets for arginine biosynthesis.

Modules complete in this genome:
* Valine/isoleucine biosynthesis, pyruvate => valine / 2-oxobutanoate => isoleucine (M00019)
* Serine biosynthesis, glycerate-3P => serine (M00020)
* Cysteine biosynthesis, serine => cysteine (M00021)
* Shikimate pathway, phosphoenolpyruvate + erythrose-4P => chorismate (M00022)
* Tryptophan biosynthesis, chorismate => tryptophan (M00023)
* Phenylalanine biosynthesis, chorismate => phenylpyruvate => phenylalanine (M00024)
* Histidine biosynthesis, PRPP => histidine (M00026)
* Ornithine biosynthesis, glutamate => ornithine (M00028)
* Tyrosine biosynthesis, chorismate => arogenate => tyrosine (M00040)
* Citrate cycle, first carbon oxidation, oxaloacetate => 2-oxoglutarate (M00010)
* PRPP biosynthesis, ribose-5P => PRPP (M00005)
* Pentose phosphate pathway, non-oxidative phase, fructose-6P => ribose-5P (M00007)
* Proline biosynthesis, glutamate => proline (M00015)
* Lysine biosynthesis, succinyl-DAP pathway, aspartate => lysine (M00016)
* Threonine biosynthesis, aspartate => homoserine => threonine (M00018)
* Isoleucine biosynthesis, threonine => 2-oxobutanoate => isoleucine (M00570)
* Leucine biosynthesis, 2-oxoisovalerate => 2-oxoisocaproate (M00432)
* Arginine biosynthesis, ornithine => arginine (M00844)
